Oxidative Phosphorylation in Limosilactobacillus reuteri
Subsystem of Lreu_LR7 (Lactobacillus_reuteri_MM41A_GEM), a genome-scale metabolic model of Limosilactobacillus reuteri. It holds 8 reactions and 15 genes.
The model file names no subsystems; reactions are grouped by the subsystem or pathway that their identifiers have in BiGG, VMH, KEGG or MetaCyc, so a group may be only a fragment of its pathway.

1. L-Lactate dehydrogenase (ubiquinone), EC 1.1.2.3
   L-Lactate + Ubiquinone-8 → Pyruvate + Ubiquinol-8  (cytosol)
   Genes: (DKZ33_04305 and b0308_missing and DKZ33_04300) or b3605_missing

2. L-Lactate dehydrogenase (menaquinone), EC 1.1.2.3
   L-Lactate + Menaquinone 8 → Menaquinol 8 + Pyruvate  (cytosol)
   Genes: (b0308_missing and DKZ33_04305 and DKZ33_04300) or b3605_missing

3. NADH dehydrogenase (menaquinone-8 & 0 protons)
   H+ + Menaquinone 8 + NADH → Menaquinol 8 + NAD+  (cytosol)
   Genes: b0046_missing or DKZ33_02780 or b3713_missing or b1004_missing

4. NADH dehydrogenase (ubiquinone-8 )
   H+ + NADH + Ubiquinone-8 → NAD+ + Ubiquinol-8  (cytosol)
   Genes: b3713_missing or DKZ33_02780 or b0046_missing or b1004_missing

5. NADH dehydrogenase (demethylmenaquinone-8 & 0 protons)
   2-Demethylmenaquinone 8 + H+ + NADH → 2-Demethylmenaquinol 8 + NAD+  (cytosol)
   Genes: b0046_missing or DKZ33_02780 or b1004_missing or b3713_missing

6. Polyphosphate kinase
   ATP + Phosphate → ADP + Diphosphate  (cytosol)
   Genes: DKZ33_02250

7. Polyphosphate kinase
   ATP + Diphosphate → ADP + Inorganic triphosphate  (cytosol)
   Genes: DKZ33_02250

8. Thioredoxin reductase (NADPH), EC 1.6.4.5, 1.8.1.9
   H+ + NADPH + Oxidized thioredoxin → NADP+ + Reduced thioredoxin  (cytosol)
   Genes: ((DKZ33_04310 or DKZ33_10320) or ((DKZ33_04310 and b3781_missing) or (b2582_missing and DKZ33_04310))) or (DKZ33_01485 or DKZ33_01275 or DKZ33_04310)